AGORA2 Weissella koreensis KACC 15510: Valine, leucine, and isoleucine metabolism
Organism: Weissella koreensis KACC 15510
7 reactions and 2 genes.

reaction | equation | compartment | EC | gene rule | PMID
ACLS_a: pyruvatethiamin diphosphate acetaldehydetransferase | proton + Pyruvate + Thiamine diphosphate => Carbon dioxide + Hydroxy ethyl Thiamin diphosphate | cytosol | 2.2.1.6 | unknown gene and WKK_RS06515 | -
ILETA: Isoleucine Transaminase | 2-Oxoglutarate + L-isoleucine <=> 3-methyl-2-oxopentanoate + L-glutamate | cytosol | 2.6.1.42 | - | -
OIVD3: 2-oxoisovalerate dehydrogenase (acylating; 3-methyl-2-oxopentanoate) | 3-methyl-2-oxopentanoate + Coenzyme A + Nicotinamide adenine dinucleotide => 2-methylbutanoyl-CoA(4-) + Carbon dioxide + Nicotinamide adenine dinucleotide - reduced | cytosol | 1.2.1.25 | - | -
LEUTA: Leucine Transaminase | 2-Oxoglutarate + L-leucine <=> 4-methyl-2-oxopentanoate + L-glutamate | cytosol | 2.6.1.42, 2.6.1.6, 2.6.1.67 | - | -
OIVD1r: 2-oxoisovalerate dehydrogenase (acylating; 4-methyl-2-oxopentaoate) | 4-methyl-2-oxopentanoate + Coenzyme A + Nicotinamide adenine dinucleotide <=> Carbon dioxide + Isovaleryl-CoA + Nicotinamide adenine dinucleotide - reduced | cytosol | 1.2.1.25 | - | -
LPAMS: Lipoamide synthase | S-Acetyldihydrolipoamide + Thiamine diphosphate => Hydroxy ethyl Thiamin diphosphate + lipoamide | cytosol | 1.2.4.1 | WKK_RS06515 and unknown gene | -
MACCOAT: 2-Methylacetyl-CoA thiolase | 2-methylacetoacetyl-CoA(4-) + Coenzyme A => Acetyl-CoA + Propanoyl-CoA | cytosol | 2.3.1.16 | WKK_RS06690 | -

Genes: WKK_RS06515, WKK_RS06690